Biosynthesis of nucleotide sugars - Methanosarcina horonobensis
KEGG pathway mhor01250
Organism: Methanosarcina horonobensis (Prokaryotes > Archaea > Methanobacteriota > Methanosarcina)
The steps and any description are KEGG's general ones. This genome's genes are matched to them by orthology.
Class: Pathway map

## dTDP-L-Rha biosynthesis, Glc-1P => dTDP-L-Rha (module M00793, complete in this genome)
Step 1: D-Glucose 1-phosphate => dTDP-glucose. dTTP + D-Glucose 1-phosphate <=> Diphosphate + dTDP-glucose (R02328, EC 2.7.7.24). Catalysed by glucose-1-phosphate thymidylyltransferase: MSHOH_0775, MSHOH_1192, MSHOH_3499; UDP-N-acetylglucosamine diphosphorylase / glucose-1-phosphate thymidylyltransferase / UDP-N-acetylgalactosamine diphosphorylase / glucosamine-1-phosphate N-acetyltransferase / galactosamine-1-phosphate N-acetyltransferase: MSHOH_1189.
Step 2: dTDP-glucose => dTDP-4-oxo-6-deoxy-D-glucose. dTDP-glucose <=> dTDP-4-oxo-6-deoxy-D-glucose + H2O (R06513, EC 4.2.1.46). Catalysed by dTDP-glucose 4,6-dehydratase: MSHOH_0773, MSHOH_3501.
Step 3: dTDP-4-oxo-6-deoxy-D-glucose <=> dTDP-4-dehydro-beta-L-rhamnose (R06514, EC 5.1.3.13). Catalysed by dTDP-4-dehydrorhamnose 3,5-epimerase: MSHOH_0772.
Step 4: dTDP-4-dehydro-beta-L-rhamnose => dTDP-L-rhamnose. dTDP-L-rhamnose + NADP+ <=> dTDP-4-dehydro-beta-L-rhamnose + NADPH + H+ (R02777, EC 1.1.1.133). Catalysed by dTDP-4-dehydrorhamnose reductase: MSHOH_0774, MSHOH_3500.

## UDP-GlcNAc biosynthesis, prokaryotes, Fru-6P => UDP-GlcNAc (module M00909, complete in this genome)
Step 1: D-Fructose 6-phosphate => D-Glucosamine 6-phosphate. L-Glutamine + D-Fructose 6-phosphate <=> L-Glutamate + D-Glucosamine 6-phosphate (R00768, EC 2.6.1.16). Catalysed by glutamine---fructose-6-phosphate transaminase (isomerizing): MSHOH_1191.
Step 2: D-Glucosamine 6-phosphate => alpha-D-Glucosamine 1-phosphate. alpha-D-Glucosamine 1-phosphate <=> D-Glucosamine 6-phosphate (R02060, EC 5.4.2.10). Catalysed by phosphoglucosamine mutase: MSHOH_1190.
Step 3: alpha-D-Glucosamine 1-phosphate => N-Acetyl-alpha-D-glucosamine 1-phosphate. Acetyl-CoA + alpha-D-Glucosamine 1-phosphate <=> CoA + N-Acetyl-alpha-D-glucosamine 1-phosphate (R05332, EC 2.3.1.157). Catalysed by UDP-N-acetylglucosamine diphosphorylase / glucose-1-phosphate thymidylyltransferase / UDP-N-acetylgalactosamine diphosphorylase / glucosamine-1-phosphate N-acetyltransferase / galactosamine-1-phosphate N-acetyltransferase: MSHOH_1189.
Step 4: N-Acetyl-alpha-D-glucosamine 1-phosphate => UDP-N-acetyl-alpha-D-glucosamine. UTP + N-Acetyl-alpha-D-glucosamine 1-phosphate <=> Diphosphate + UDP-N-acetyl-alpha-D-glucosamine (R00416, EC 2.7.7.23). Catalysed by UDP-N-acetylglucosamine diphosphorylase / glucose-1-phosphate thymidylyltransferase / UDP-N-acetylgalactosamine diphosphorylase / glucosamine-1-phosphate N-acetyltransferase / galactosamine-1-phosphate N-acetyltransferase: MSHOH_1189.

## GDP-Man biosynthesis, Fru-6P => GDP-Man (module M01000, complete in this genome)
Step 1: D-Fructose 6-phosphate <=> D-Mannose 6-phosphate. D-Mannose 6-phosphate <=> D-Fructose 6-phosphate (R00772, EC 5.3.1.8). Catalysed by mannose-1-phosphate guanylyltransferase / mannose-6-phosphate isomerase: MSHOH_0767.
Step 2: D-Mannose 6-phosphate <=> D-Mannose 1-phosphate (R01818, EC 5.4.2.8). Catalysed by phosphomannomutase / phosphoglucomutase: MSHOH_2522, MSHOH_3883.
Step 3: D-Mannose 1-phosphate => GDP-mannose. GTP + D-Mannose 1-phosphate <=> Diphosphate + GDP-mannose (R00885, EC 2.7.7.13). Catalysed by mannose-1-phosphate guanylyltransferase: MSHOH_1105; mannose-1-phosphate guanylyltransferase / mannose-6-phosphate isomerase: MSHOH_0767.

## UDP-ManNAcA biosynthesis, UDP-GlcNAc => UDP-ManNAcA (module M01014, complete in this genome)
Step 1: UDP-N-acetyl-alpha-D-glucosamine <=> UDP-N-acetyl-D-mannosamine (R00420, EC 5.1.3.14). Catalysed by UDP-N-acetylglucosamine 2-epimerase (non-hydrolysing): MSHOH_0199.
Step 2: UDP-N-acetyl-D-mannosamine => UDP-N-acetyl-D-mannosaminouronate. UDP-N-acetyl-D-mannosamine + 2 NAD+ + H2O <=> UDP-N-acetyl-D-mannosaminouronate + 2 NADH + 2 H+ (R03317, EC 1.1.1.336). Catalysed by UDP-N-acetyl-D-mannosaminuronic acid dehydrogenase: MSHOH_0195, MSHOH_0207.

## UDP-GalNAc biosynthesis, Fru-6P => UDP-GalNAc (module M01002, partly present)
Step 1: D-Fructose 6-phosphate => D-Glucosamine 6-phosphate. Reaction R00768 (MSHOH_1191), as in step 1 of module M00909.
Step 2: D-Glucosamine 6-phosphate <=> D-Galactosamine 6-phosphate. Reaction R12220. No gene is listed for this step.
Step 3: D-Galactosamine 6-phosphate => alpha-D-Galactosamine 1-phosphate. Reaction R12221. No gene is listed for this step.
Step 4: alpha-D-Galactosamine 1-phosphate => N-Acetyl-alpha-D-galactosamine 1-phosphate. Acetyl-CoA + alpha-D-Galactosamine 1-phosphate <=> CoA + N-Acetyl-alpha-D-galactosamine 1-phosphate (R12242, EC 2.3.1.276). Catalysed by UDP-N-acetylglucosamine diphosphorylase / glucose-1-phosphate thymidylyltransferase / UDP-N-acetylgalactosamine diphosphorylase / glucosamine-1-phosphate N-acetyltransferase / galactosamine-1-phosphate N-acetyltransferase: MSHOH_1189.
Step 5: N-Acetyl-alpha-D-galactosamine 1-phosphate => UDP-N-acetyl-D-galactosamine. UTP + N-Acetyl-alpha-D-galactosamine 1-phosphate <=> Diphosphate + UDP-N-acetyl-D-galactosamine (R10183, EC 2.7.7.83). Catalysed by UDP-N-acetylglucosamine diphosphorylase / glucose-1-phosphate thymidylyltransferase / UDP-N-acetylgalactosamine diphosphorylase / glucosamine-1-phosphate N-acetyltransferase / galactosamine-1-phosphate N-acetyltransferase: MSHOH_1189.

## UDP-Glc biosynthesis, Glc => UDP-Glc (module M00549, partly present)
Step 1: alpha-D-Glucose => alpha-D-Glucose 6-phosphate. Reaction R01786 or R02189. No gene is listed for this step.
Step 2: alpha-D-Glucose 6-phosphate => D-Glucose 1-phosphate. D-Glucose 1-phosphate <=> alpha-D-Glucose 6-phosphate (R00959, EC 5.4.2.2). Catalysed by phosphomannomutase / phosphoglucomutase: MSHOH_2522, MSHOH_3883.
Step 3: D-Glucose 1-phosphate => UDP-glucose. UTP + D-Glucose 1-phosphate <=> Diphosphate + UDP-glucose (R00289, EC 2.7.7.9). Catalysed by UTP--glucose-1-phosphate uridylyltransferase: MSHOH_0222.

## UDP-GalNAcA biosynthesis, UDP-GlcNAc => UDP-GalNAcA (module M01036, partly present)
Step 1: UDP-N-acetyl-alpha-D-glucosamine => UDP-N-acetyl-2-amino-2-deoxy-D-glucuronate. Reaction R00421. No gene is listed for this step.
Step 2: UDP-N-acetyl-2-amino-2-deoxy-D-glucuronate <=> UDP-N-acetyl-D-galactosaminuronic acid (R08706, EC 5.1.3.45). Catalysed by UDP-N-acetylglucosamine/UDP-N-acetyl-alpha-D-glucosaminouronate 4-epimerase: MSHOH_0179.
Step 3: From the substrate of step 1: UDP-N-acetyl-alpha-D-glucosamine <=> UDP-N-acetyl-D-galactosamine (R00418, EC 5.1.3.7). Catalysed by UDP-N-acetylglucosamine/UDP-N-acetyl-alpha-D-glucosaminouronate 4-epimerase: MSHOH_0179.
Step 4: UDP-N-acetyl-D-galactosamine => UDP-N-acetyl-D-galactosaminuronic acid. Reaction R06894. No gene is listed for this step.

## Further reactions
GDP-mannose => GDP-4-dehydro-6-deoxy-D-mannose. GDP-mannose <=> GDP-4-dehydro-6-deoxy-D-mannose + H2O (R00888, EC 4.2.1.47). Catalysed by GDPmannose 4,6-dehydratase: MSHOH_3116, MSHOH_3117.
UDP-glucose => UDP-glucuronate. UDP-glucose + H2O + 2 NAD+ <=> UDP-glucuronate + 2 NADH + 2 H+ (R00286, EC 1.1.1.22). Catalysed by UDPglucose 6-dehydrogenase: MSHOH_0223.
alpha-D-Galactose 1-phosphate => UDP-alpha-D-galactose. UDP-glucose + alpha-D-Galactose 1-phosphate <=> D-Glucose 1-phosphate + UDP-alpha-D-galactose (R00955, EC 2.7.7.12). Catalysed by UDPglucose--hexose-1-phosphate uridylyltransferase: MSHOH_0838.
UDP-glucose <=> UDP-alpha-D-galactose (R00291, EC 5.1.3.2). Catalysed by UDP-glucose 4-epimerase: MSHOH_0150, MSHOH_0221, MSHOH_3103.
D-Fructose => D-Fructose 6-phosphate. ATP + D-Fructose <=> ADP + D-Fructose 6-phosphate (R00760, EC 2.7.1.4). Catalysed by fructokinase: MSHOH_2188, MSHOH_2452.

## Modules complete in this genome
dTDP-L-Rha biosynthesis, Glc-1P => dTDP-L-Rha (M00793)
UDP-GlcNAc biosynthesis, prokaryotes, Fru-6P => UDP-GlcNAc (M00909)
UDP-ManNAcA biosynthesis, UDP-GlcNAc => UDP-ManNAcA (M01014)
GDP-Man biosynthesis, Fru-6P => GDP-Man (M01000)
